Gut microbiome atlas model msp_0671: Methane metabolism
Organism: Turicibacter sanguinis 1 (metagenomic species pangenome msp_0671)
7 reactions.
The model file names no subsystems; reactions are grouped by the subsystem or pathway that their identifiers have in BiGG, VMH, KEGG or MetaCyc, so a group may be only a fragment of its pathway.

1. carbon-monoxide,water:ferredoxin oxidoreductase (rxn07189), EC 1.2.7.4
   H2O + CO + Oxidizedferredoxin <=> CO2 + 3 H+ + Reducedferredoxin  (cytosol)

2. (2R)-O-phospho-3-sulfolactate sulfo-lyase (rxn07307), EC 4.4.1.19
   Phosphoenolpyruvate + Sulfite => (2R)-Phosphosulfolactate  (cytosol)

3. rxn07849, EC 1.2.99.5
   H2O + Formylmethanofuran <=> Formate + Methanofuran  (cytosol)

4. rxn11858, EC 4.1.3.-
   H2O + Acetyl-CoA + 2-Oxoadipate => CoA + H+ + (R)-(homo)2citrate  (cytosol)

5. rxn11859, EC 4.1.3.-
   H2O + Acetyl-CoA + 2-Oxopimelate => CoA + H+ + (R)-(homo)3citrate  (cytosol)

6. ATP:D-fructose-6-phosphate 1-phosphotransferase (rxn00545), EC 2.7.1.11
   ATP + D-fructose-6-phosphate => ADP + D-fructose-1,6-bisphosphate  (cytosol)

7. D-Fructose-1,6-bisphosphate 1-phosphohydrolase (rxn00549), EC 3.1.3.11
   H2O + D-fructose-1,6-bisphosphate => Phosphate + H+ + D-fructose-6-phosphate  (cytosol)